One subsystem of 2702.164 (emmamglass/bacterialvaginosis_interactions), a genome-scale metabolic model of Gardnerella vaginalis: 6 reactions and 5 genes.
The model file names no subsystems; reactions are grouped by the subsystem or pathway that their identifiers have in BiGG, VMH, KEGG or MetaCyc, so a group may be only a fragment of its pathway.
Gene identifiers with a prefix, such as gvg:HMPREF0421_20441, appear to be sequence matches in KEGG and can belong to other species.

- 6-Methylmercaptopurine + PRPP <=> 6-Methylthioinosine-5'-monophosphate + PPi + H+ in the cytosol. 6-Methylthiopurine 5'-Monophosphate Ribonucleotide:Diphosphate Phospho-D-Ribosyltransferase (EC 2.4.2.8), encoded by gvg:HMPREF0421_20441.
- Mercaptopurine + PRPP <=> 6-Thioinosine 5'-monophosphate + PPi + H+ in the cytosol. 6-Thioinosine 5'-Monophosphate:Diphosphate Phospho-D-Ribosyltransferase (EC 2.4.2.8), encoded by gvg:HMPREF0421_20441.
- 6-Thioinosine 5'-monophosphate + H2O + NAD <=> 6-Thioxanthine 5'-monophosphate + NADH + H+ in the cytosol. 6-thioinosine 5'-monophosphate:NAD+ oxidoreductase (EC 1.1.1.205), encoded by gvh:HMPREF9231_0768 or gvg:HMPREF0421_20943.
- H2O + ATP + L-Glutamine + 6-Thioxanthine 5'-monophosphate <=> 6-Thioguanosine monophosphate + PPi + AMP + L-Glutamate + 3 H+ in the cytosol. 6-Thioxanthine 5'-Monophosphate:L-Glutamine Amido-Ligase (Amp-Forming) (EC 6.3.5.2), encoded by gvh:HMPREF9231_0973.
- Thioguanine + PRPP <=> PPi + H+ + 6-Thioguanosine monophosphate in the cytosol. 6-Thioguanosine Monophosphate:Diphosphate Phospho-D-Ribosyltransferase (EC 2.4.2.8), encoded by gvg:HMPREF0421_20441.
- 5-FU + Ribose 1-phosphate => 5-Fluorouridine + Phosphate in the cytosol. 5-fluorouridine:phosphate alpha-D-ribosyltransferase (EC 2.4.2.3), encoded by psyt:DSAG12_03462.

Genes: gvh:HMPREF9231_0768, gvg:HMPREF0421_20943, gvh:HMPREF9231_0973, gvg:HMPREF0421_20441, psyt:DSAG12_03462

Subsystem: Drug metabolism - other enzymes